One subsystem of Path2Models BMID000000141960, a genome-scale metabolic model of Xanthomonas campestris pv. campestris (strain ATCC 33913 / NCPPB 528 / LMG 568): 29 reactions and 58 genes.
The model assigns no subsystems; reactions are grouped by the KEGG pathway of their KEGG reaction, so a group may be only a fragment of its pathway. Arrows are two-way because the pipeline did not curate directions.

reaction | equation | compartment | EC | gene rule | PMID
D-fructose-1,6-bisphosphate D-glyceraldehyde-3-phosphate-lyase (glycerone-phosphate-forming) | D-fructofuranose 1,6-bisphosphate(4-) <-> D-glyceraldehyde 3-phosphate + glycerone phosphate | intracellular | 4.1.2.13 | XCC3185 or MetaCyc_GIXZ_3183_MONOMER | -
ATP:D-fructose-6-phosphate 1-phosphotransferase | H(+) + D-fructofuranose 1,6-bisphosphate(4-) + ADP <-> ATP + beta-D-fructofuranose 6-phosphate(2-) | intracellular | 2.7.1.11 | XCC3292 or XCC0096 or MetaCyc_GIXZ_3290_MONOMER | -
D-Fructose-1,6-bisphosphate 1-phosphohydrolase | H2O + D-fructofuranose 1,6-bisphosphate(4-) <-> beta-D-fructofuranose 6-phosphate(2-) + phosphate | intracellular | 3.1.3.11 | XCC0096 or XCC3292 or MetaCyc_GIXZ_96_MONOMER | -
3-Phosphoserine:2-oxoglutarate aminotransferase | 2-oxoglutarate + O-phospho-L-serine <-> 3-phospho-hydroxypyruvate + L-glutamate | intracellular | 2.6.1.52 | XCC1589 or MetaCyc_GIXZ_1587_MONOMER | -
3-Phospho-D-glycerate:NAD+ 2-oxidoreductase | H(+) + NADH(2-) + 3-phospho-hydroxypyruvate <-> 3-phospho-D-glycerate + NAD(+) | intracellular | 1.1.1.95 | XCC0020 or XCC1825 or MetaCyc_GIXZ_20_MONOMER or MetaCyc_GIXZ_1823_MONOMER | -
2-Phospho-D-glycerate 2,3-phosphomutase | 3-phospho-D-glycerate <-> 2-phospho-D-glycerate | intracellular | 5.4.2.1, 5.4.2.4 | XCC0747 or XCC0948 or XCC2712 or MetaCyc_GIXZ_746_MONOMER or MetaCyc_GIXZ_947_MONOMER or MetaCyc_GIXZ_2710_MONOMER | -
2-phospho-D-glycerate hydro-lyase (phosphoenolpyruvate-forming) | H2O + phosphoenolpyruvate <-> 2-phospho-D-glycerate | intracellular | 4.2.1.11 | XCC1700 or MetaCyc_GIXZ_1816_MONOMER or MetaCyc_GIXZ_1698_MONOMER | -
ATP:(R)-glycerate 2-phosphotransferase | H(+) + 2-phospho-D-glycerate + ADP <-> D-glycerate + ATP | intracellular | 2.7.1.165, 2.7.1.31 | MetaCyc_GIXZ_4224_MONOMER | -
(S)-malate:NAD+ oxidoreductase | H(+) + NADH(2-) + oxaloacetate <-> NAD(+) + (S)-malate | intracellular | 1.1.1.299, 1.1.1.37, 1.1.1.38 | XCC0928 or MetaCyc_GIXZ_927_MONOMER | -
(S)-Malate:CoA ligase (ADP-forming) | CoA + ATP + (S)-malate <-> (S)-malyl-CoA + ADP + phosphate | intracellular | 6.2.1.9 | MetaCyc_GIXZ_3092_MONOMER | -
(3S)-3-carboxy-3-hydroxypropanoyl-CoA glyoxylate-lyase (acetyl-CoA-forming) | acetyl-CoA(4-) + glyoxylate <-> (S)-malyl-CoA | intracellular | 4.1.3.24 | - | -
Formate:NAD+ oxidoreductase | formate + NAD(+) <-> NADH(2-) + CO(2) | intracellular | 1.2.1.2 | XCC2664 or MetaCyc_GIXZ_2352_MONOMER | -
phosphate:oxaloacetate carboxy-lyase (adding phosphate;phosphoenolpyruvate-forming) | H(+) + oxaloacetate + phosphate <-> CO(2) + H2O + phosphoenolpyruvate | intracellular | 4.1.1.31 | XCC0754 | -
pyruvate:ferredoxin 2-oxidoreductase (CoA-acetylating) | H(+) + CO(2) + reduced ferredoxin + acetyl-CoA(4-) <-> CoA + oxidized ferredoxin + pyruvate | intracellular | 1.2.7.-, 1.2.7.1 | XCC0427 or XCC0429 or XCC0430 or XCC0542 or XCC0544 or XCC1485 or XCC3625 | -
ATP:pyruvate,water phosphotransferase | H2O + pyruvate + ATP <-> 2 H(+) + AMP + phosphoenolpyruvate + phosphate | intracellular | 2.7.9.2 | XCC2166 or XCC3186 or MetaCyc_GIXZ_2164_MONOMER | -
formate:NADP+ oxidoreductase | formate + NADP(+) <-> CO(2) + NADPH | intracellular | 1.2.1.2, 1.2.1.43 | XCC2664 or MetaCyc_GIXZ_2352_MONOMER | -
S-(hydroxymethyl)glutathione dehydrogenase | H(+) + NADH(2-) + S-formylglutathionate(1-) <-> S-(hydroxymethyl)glutathione(1-) + NAD(+) | intracellular | 1.-.-.-, 1.1.1.284 | XCC3389 or XCC3475 | -
S-(hydroxymethyl)glutathione synthase | formaldehyde + glutathione <-> S-(hydroxymethyl)glutathione(1-) | intracellular | 4.4.1.22 | XCC3388 | -
methanol:NAD+ oxidoreductase | H(+) + NADH(2-) + formaldehyde <-> methanol + NAD(+) | intracellular | 1.1.1.244 | XCC1109 or XCC1205 or XCC3905 or XCC3949 or MetaCyc_GIXZ_3477_MONOMER or MetaCyc_GIXZ_3480_MONOMER | -
Methanol:oxygen oxidereductase | hydrogen peroxide + formaldehyde <-> methanol + dioxygen | intracellular | 1.1.3.13 | XCC1109 or XCC1205 or XCC3905 or XCC3949 | -
methanol:ferricytochrome-c oxidoreductase | 2 H(+) + 2 ferrocytochrome c + formaldehyde <-> methanol + 2 ferricytochrome c | intracellular | 1.1.2.7 | XCC1109 or XCC1205 or XCC3905 or XCC3949 | -
S-Formylglutathione hydrolase | H2O + S-formylglutathionate(1-) <-> H(+) + formate + glutathione | intracellular | 3.1.2.12 | XCC3387 or MetaCyc_GIXZ_3385_MONOMER | -
O-phospho-L-serine phosphohydrolase | H2O + O-phospho-L-serine <-> L-serine + phosphate | intracellular | 3.1.3.2, 3.1.3.26, 3.1.3.3, 3.1.3.8 | - | -
5,10-Methylenetetrahydrofolate:glycine hydroxymethyltransferase | (6R)-5,10-methylenetetrahydrofolate + H2O + glycine <-> L-serine + (6S)-5,6,7,8-tetrahydrofolate | intracellular | 2.1.2.1 | XCC0690 or XCC2877 or MetaCyc_GIXZ_460_MONOMER or MetaCyc_GIXZ_689_MONOMER | -
5,10-methylenetetrahydromethanopterin:glycine hydroxymethyltransferase | H2O + glycine + 5,10-methylenetetrahydromethanopterin(3-) <-> L-serine + 5,6,7,8-tetrahydromethanopterin(3-) | intracellular | 2.1.2.-, 2.1.2.1 | XCC0690 | -
L-Serine:glyoxylate aminotransferase | L-serine + glyoxylate <-> glycine + 3-hydroxypyruvate | intracellular | 2.6.1.45 | XCC0690 or MetaCyc_GIXZ_283_MONOMER | -
ATP:acetate phosphotransferase | acetyl phosphate(2-) + ADP <-> acetate + ATP | intracellular | 2.7.2.1, 2.7.2.15 | MetaCyc_GIXZ_1136_MONOMER | -
Acetate:CoA ligase (AMP-forming) | diphosphate(3-) + AMP + acetyl-CoA(4-) <-> CoA + acetate + ATP | intracellular | 6.2.1.1 | XCC4060 or MetaCyc_GIXZ_4058_MONOMER | -
acetyl-CoA:phosphate acetyltransferase | CoA + acetyl phosphate(2-) <-> acetyl-CoA(4-) + phosphate | intracellular | 2.3.1.8 | MetaCyc_GIXZ_3343_MONOMER | -

Genes: XCC3185, MetaCyc_GIXZ_3183_MONOMER, XCC1700, MetaCyc_GIXZ_1816_MONOMER, MetaCyc_GIXZ_1698_MONOMER, XCC0747, XCC0948, XCC2712, MetaCyc_GIXZ_746_MONOMER, MetaCyc_GIXZ_947_MONOMER, MetaCyc_GIXZ_2710_MONOMER, XCC3292, XCC0096, MetaCyc_GIXZ_3290_MONOMER, MetaCyc_GIXZ_96_MONOMER, XCC4060, MetaCyc_GIXZ_4058_MONOMER, XCC0928, MetaCyc_GIXZ_927_MONOMER, XCC0020, XCC1825, MetaCyc_GIXZ_20_MONOMER, MetaCyc_GIXZ_1823_MONOMER, XCC1589, MetaCyc_GIXZ_1587_MONOMER, XCC0690, XCC2877, MetaCyc_GIXZ_460_MONOMER, MetaCyc_GIXZ_689_MONOMER, XCC0754, XCC2166, XCC3186, MetaCyc_GIXZ_2164_MONOMER, XCC2664, MetaCyc_GIXZ_2352_MONOMER, XCC3387, MetaCyc_GIXZ_3385_MONOMER, XCC3389, XCC3475, XCC3388, XCC1109, XCC1205, XCC3905, XCC3949, MetaCyc_GIXZ_3477_MONOMER, MetaCyc_GIXZ_3480_MONOMER, XCC0427, XCC0429, XCC0430, XCC0542, XCC0544, XCC1485, XCC3625, MetaCyc_GIXZ_283_MONOMER, MetaCyc_GIXZ_1136_MONOMER, MetaCyc_GIXZ_3343_MONOMER, MetaCyc_GIXZ_4224_MONOMER, MetaCyc_GIXZ_3092_MONOMER

Subsystem: Methane metabolism